ZS_bin_17_pep (JianfengLiu1/Biohydrogen_GEMs_iMeta), a genome-scale metabolic model of an organism or community that the file does not name: subsystems with one or two reactions
The model file names no subsystems; reactions are grouped by the subsystem or pathway that their identifiers have in BiGG, VMH, KEGG or MetaCyc, so a group may be only a fragment of its pathway.

Alanine, aspartate and glutamate metabolism
- 4-Aminobutanoate + Glyoxylate => Glycine + Succinic semialdehyde in the cytosol. A4GA, encoded by ZS_bin_17_GM000578.
- 4-Aminobutanoate + Pyruvate => L-Alanine + Succinic semialdehyde in the cytosol. A4PA, encoded by ZS_bin_17_GM000578.

Fructose and mannose metabolism
- ATP + D-Galactose => ADP + D-Galactose 6-phosphate + H+ in the cytosol. A6PAG, no gene assigned.
- D-Fructose 1-phosphate <=> Dihydroxyacetone phosphate + D-Glyceraldehyde in the cytosol. D Fructose 1 phosphate D glyceraldehyde 3 phosphate lyase (EC 4.1.2.13), encoded by ZS_bin_17_GM000284.

Fatty Acid Degradation
- NAD+ + Tetradecanoyl-CoA (n-C14:0CoA) <=> H+ + NADH + Trans-Tetradec-2-enoyl-CoA in the cytosol. Acyl-CoA dehydrogenase (tetradecanoyl-CoA) (EC 1.3.99.3), no gene assigned.
- (R)-3-Hydroxybutyryl-CoA + H2O => (R)-3-Hydroxybutanoate + CoA + H+ in the cytosol. R hydroxy acyl CoA thioesterase  C40, no gene assigned.

Lipids
- NAD+ + Palmitoyl-CoA (n-C16:0CoA) <=> H+ + Trans-Hexadec-2-enoyl-CoA + NADH in the cytosol. Acyl-CoA dehydrogenase (hexadecanoyl-CoA), no gene assigned.
- Acetyl-CoA + 17 H+ + 6 Malonyl CoA + 12 NADPH => 6 CO2 + 7 CoA + 5 H2O + 12 NADP+ + Tetradecanoate (n-C14:0) in the cytosol. B-ketoacyl synthetase (n-C14:0) (EC 2.3.1.41), encoded by (ZS_bin_17_GM000393 and ZS_bin_17_GM000728 and ZS_bin_17_GM000732) or (ZS_bin_17_GM000393 and ZS_bin_17_GM000728 and ZS_bin_17_GM000732 and ZS_bin_17_GM001213).

Nucleotides and nucleic acids
- ATP + Deoxycytidine => ADP + DCMP + H+ in the cytosol. Deoxycytidine kinase (EC 2.7.1.145, 2.7.1.213, 2.7.1.74), encoded by ZS_bin_17_GM000460.
- ATP + Deoxyinosine => ADP + DIMP C10H12N4O7P + H+ in the cytosol. Deoxyinosine kinase, encoded by ZS_bin_17_GM001263.

Nucleotides
- DAMP + DATP <=> 2 DADP in the cytosol. Adenylate kinase (d form), encoded by ZS_bin_17_GM001289.
- ATP + DIDP; 2'-deoxyinosine-5'-diphosphate(3-) <=> ADP + DITP(4-) in the cytosol. Nucleoside-diphosphate kinase (ATP dIDP) (EC 2.7.4.6), encoded by ZS_bin_17_GM001289.

Purine metabolism (De novo)
- 5-amino-1-(5-phospho-D-ribosyl)imidazole + ATP + CO2 + H2O => 5-amino-1-(5-phospho-D-ribosyl)imidazole-4-carboxylate + ADP + 2 H+ + Phosphate in the cytosol. Phosphoribosylaminoimidazole carboxylase  ATP dependent, encoded by ZS_bin_17_GM000868.
- ATP + Glycine + 5-Phospho-beta-D-ribosylamine <=> ADP + N1-(5-Phospho-D-ribosyl)glycinamide + H+ + Phosphate in the cytosol. Phosphoribosylamine---glycine ligase (EC 6.3.4.13), encoded by ZS_bin_17_GM000445.

IMP Biosynthesis
- 5-amino-1-(5-phospho-D-ribosyl)imidazole + CO2 <=> 5-amino-1-(5-phospho-D-ribosyl)imidazole-4-carboxylate + H+ in the cytosol. Phosphoribosylaminoimidazole carboxylase (EC 4.1.1.21), encoded by ZS_bin_17_GM000868.

Methylglyoxal Metabolism
- Dihydroxyacetone phosphate => Methylglyoxal + Phosphate in the cytosol. Methylglyoxal synthase (EC 4.2.3.3), encoded by ZS_bin_17_GM001546 (can also be spontaneous).
- H+ + Methylglyoxal + NADPH => Acetol cytosol + NADP+ in the cytosol. Aldose reductase (methylglyoxal) (EC 1.1.1.-), encoded by ZS_bin_17_GM000920.

ATP-driven transport
- L-Arginine [extracellular space] + ATP [cytosol] + H2O [cytosol] => ADP [cytosol] + L-Arginine [cytosol] + H+ [cytosol] + Phosphate [cytosol]. L-arginine transport via ABC system (EC 3.6.3.21), encoded by ZS_bin_17_GM000243.
- ATP [cytosol] + H2O [cytosol] + Sodium [extracellular space] => ADP [cytosol] + H+ [cytosol] + Sodium [cytosol] + Phosphate [cytosol]. NAabc, encoded by ZS_bin_17_GM001259.

Aromatic Compound degradation
- CoA + 4 H+ + O-Succinylbenzoyl-CoA <=> Benzoyl-CoA + Succinyl-CoA in the cytosol. Benzoylsuccinyl-CoA thiolase, no gene assigned.
- Benzoate + 4 H+ + Succinyl-CoA <=> Benzoyl-CoA + Succinate in the cytosol. Succinyl:benzoate CoA transferase, no gene assigned.

Lysine degradation
- Acetoacetate + Butanoyl-CoA => Acetoacetyl-CoA + Butyrate (n-C4:0) in the cytosol. BUTCT2, encoded by ZS_bin_17_GM000359 and ZS_bin_17_GM000999.

Iron uptake and metabolism
- Carboxymycobactin T (R=8 carbon, final carbon is carboxyl group) + Iron (Fe3+) => Iron(III) chelated carboxymycobactin T (R=8 carbon, final carbon is carboxyl group) in the extracellular space. Carboxymycobactin Fe loading reaction  spontaneous, spontaneous (no gene).
- Iron (Fe3+) + Mycobactin T => Iron III chelated mycobactin T in the extracellular space. Mycobactin Fe loading reaction  spontaneous, spontaneous (no gene).

Folate biosynthesis
- 4-aminobenzoate-glutamate + H2O + H+ <=> 4-Aminobenzoate + D-Glutamate in the cytosol. DACL, no gene assigned.
- Chorismate + Ammonium => 4-amino-4-deoxychorismate + H2O in the cytosol. PABB (EC 2.6.1.85), no gene assigned.

Glyoxylate and dicarboxylate metabolism
- 4 Hydroxy 2 oxoglutarate <=> Glyoxylate + Pyruvate in the cytosol. 2-dehydro-3-deoxy-phosphogluconate aldolase (EC 4.1.3.16, 4.1.3.42), encoded by ZS_bin_17_GM000246 and ZS_bin_17_GM001496.
- (R)-3-Hydroxybutyryl-CoA <=> Crotonoyl-CoA + H2O in the cytosol. (3R)-3-Hydroxybutanoyl-CoA hydro-lyase (EC 4.2.1.55), encoded by ZS_bin_17_GM000218.

Lysine biosynthesis
- 2,3-Dihydrodipicolinate + H+ + NADH => NAD+ + 2,3,4,5-Tetrahydrodipicolinate in the cytosol. Dihydrodipicolinate reductase (NADH) reversible (EC 1.3.1.26), encoded by ZS_bin_17_GM001044.

Alternate Carbon and Nitrogen source, Amines and Polyamines Metabolism
- Glycine betaine + H2O + O2 => N,N-Dimethylglycine + Formaldehyde + Hydrogen peroxide in the cytosol. Glycine betaine demethylase, encoded by ZS_bin_17_GM000725.
- N,N-Dimethylglycine + H2O + NAD+ <=> Formaldehyde + H+ + NADH + Sarcosine in the cytosol. Dimethylglycine dehydrogenase, no gene assigned.

Transport, solvent extrusion
- Formaldehyde [cytosol] + H+ [periplasm] => Formaldehyde [extracellular space] + H+ [cytosol]. Formaldehyde extrusion pump, encoded by ZS_bin_17_GM001418.

One carbon pool by folate
- N1-(5-Phospho-D-ribosyl)glycinamide + H2O + 5,10-Methenyltetrahydrofolate => N2-Formyl-N1-(5-phospho-D-ribosyl)glycinamide + 2 H+ + 5,6,7,8-Tetrahydrofolate in the cytosol. FGFT_1, encoded by ZS_bin_17_GM001433.
- S Aminomethyldihydrolipoylprotein CH6NS2X + 5,6,7,8-Tetrahydrofolate => Dihydrolipolprotein H2S2X + 5,10-Methylenetetrahydrofolate + Ammonium in the cytosol. Glycine cleavage complex (EC 2.1.2.10), encoded by ZS_bin_17_GM001520.

Glucan Metabolism
- Beta-1,3/1,4-glucan (Barley, n=4, Glc beta1->3,4 Glc) + 3 H2O => 4 D-Glucose in the cytosol. Glucan hydrolysis by beta-1,4- and beta-1,3 glucosidase, encoded by ZS_bin_17_GM000182.
- Beta-1,3/1,4-glucan (Barley, n=6, Glc beta1->3,4 Glc) + 5 H2O => 6 D-Glucose in the cytosol. Glucan hydrolysis by beta-1,4- and beta-1,3 glucosidase, encoded by ZS_bin_17_GM000182.

Putative Transporters
- 4-Aminobutanoate [cytosol] + L-Glutamate [extracellular space] <=> 4-Aminobutanoate [extracellular space] + L-Glutamate [cytosol]. 4-aminobutyrate/glutamate antiport, no gene assigned.

Glutathione metabolism
- 2 Reduced glutathione + Hydrogen peroxide => Oxidized glutathione + 2 H2O in the cytosol. Glutathione peridoxase (EC 1.11.1.9), encoded by ZS_bin_17_GM001077.
- Reduced glutathione + H2O => Cys Gly + L-Glutamate in the cytosol. Glutathione hydralase (periplasmic) (EC 3.4.19.13), no gene assigned.

Carbohydrate Metabolism
- Alpha D-glucose <=> D-Glucose in the cytosol. Aldose 1-epimerase (EC 5.1.3.3), encoded by ZS_bin_17_GM000615.

Hydrogen production
- H+ + NADPH <=> Hydrogen + NADP+ in the cytosol. Bidirectional [NiFe] Hydrogenase (EC 1.12.1.3, 1.12.1.5), no gene assigned.

Central Metabolism
- Butanoyl-CoA <=> Isobutyryl-CoA in the cytosol. Isobutyryl-CoA mutase (EC 5.4.99.13), no gene assigned.
- ATP + Phosphate + Pyruvate => AMP + H+ + Phosphoenolpyruvate + Diphosphate in the cytosol. Pyruvate,phosphate dikinase. (EC 2.7.9.1), encoded by ZS_bin_17_GM000640.

Fatty acid elongation
- Acetyl-CoA + 20 H+ + 7 Malonyl CoA + 14 NADPH => 7 CO2 + 8 CoA + 6 H2O + Hexadecanoate (n-C16:0) + 14 NADP+ in the cytosol. B-ketoacyl synthetase (palmitate, n-C16:0) (EC 2.3.1.41, 2.3.1.85), encoded by ZS_bin_17_GM000728 or (ZS_bin_17_GM000393 and ZS_bin_17_GM000728 and ZS_bin_17_GM000732) or (ZS_bin_17_GM000393 and ZS_bin_17_GM000728 and ZS_bin_17_GM000732 and ZS_bin_17_GM001213).

Laminarine Metabolism
- H2O + Laminaribiose => 2 D-Glucose in the cytosol. Laminaribiase, encoded by ZS_bin_17_GM000182.

Cysteine and methionine metabolism
- L-Methionine <=> D-Methionine in the cytosol. METRR, no gene assigned.

Nicotinate and nicotinamide metabolism
- H+ + Nicotinate + 5-Phospho-alpha-D-ribose 1-diphosphate <=> Nicotinate D-ribonucleotide + Diphosphate in the cytosol. NAPRTase (rev) (EC 2.4.2.11), encoded by ZS_bin_17_GM000976.

Other
- H+ + Ammonia <=> Ammonium in the cytosol. Ammomnium proton dissociation, spontaneous (no gene).

Biomass and maintenance functions
- ATP + H2O => ADP + H+ + Phosphate in the cytosol. Nucleoside-triphosphatase (ATP) (EC 3.6.1.15, 3.6.1.3, 3.6.1.5, 3.6.1.8, 3.6.3.1, 3.6.3.10, 3.6.3.11, 3.6.3.12, 3.6.3.14, 3.6.3.15, 3.6.3.16, 3.6.3.17, 3.6.3.18, 3.6.3.19, 3.6.3.2, 3.6.3.20, 3.6.3.21, 3.6.3.22, 3.6.3.23, 3.6.3.24, 3.6.3.25, 3.6.3.26, 3.6.3.27, 3.6.3.28, 3.6.3.29, 3.6.3.3, 3.6.3.30, 3.6.3.31, 3.6.3.32, 3.6.3.33, 3.6.3.34, 3.6.3.35, 3.6.3.36, 3.6.3.37, 3.6.3.38, 3.6.3.39, 3.6.3.4, 3.6.3.40, 3.6.3.41, 3.6.3.42, 3.6.3.43, 3.6.3.44, 3.6.3.46, 3.6.3.47, 3.6.3.48, 3.6.3.49, 3.6.3.5, 3.6.3.50, 3.6.3.51, 3.6.3.52, 3.6.3.53, 3.6.3.54, 3.6.3.6, 3.6.3.7, 3.6.3.8, 3.6.3.9, 3.6.4.1, 3.6.4.10, 3.6.4.11, 3.6.4.12, 3.6.4.13, 3.6.4.2, 3.6.4.3, 3.6.4.4, 3.6.4.5, 3.6.4.6, 3.6.4.7, 3.6.4.8, 3.6.4.9), encoded by ZS_bin_17_GM001602.
- ATP + H2O => ADP + H+ + Phosphate in the cytosol. ATP maintenance requirement (EC 3.6.1.15, 3.6.1.3, 3.6.1.5), no gene assigned.

Stickland Reaction
- (S)-3-Methyl-2-oxopentanoate + CoA + 4 H+ + NAD+ => CO2 + 2-methylbutanoyl-CoA + NADH in the cytosol. OIVD2E, no gene assigned.
- 3-Methyl-2-oxobutanoate + CoA + Oxidized ferredoxin => CO2 + Reduced ferredoxin + H+ + Isobutyryl-CoA in the cytosol. VOR2bE, encoded by ZS_bin_17_GM001146.

TCA cycle
- ATP + Bicarbonate + Pyruvate => ADP + H+ + Oxaloacetate + Phosphate in the cytosol. Pyruvate carboxylase (EC 6.4.1.1), encoded by ZS_bin_17_GM000246.
- Dihydrolipoamide + NAD+ => H+ + Lipoamide + NADH in the cytosol. Pyruvate dehydrogenase (dihydrolipoamide dehydrogenase) reversible (EC 1.8.1.4), encoded by ZS_bin_17_GM000924.

Gluconeogenesis
- H+ + Lipoamide + Pyruvate => S-Acetyldihydrolipoamide + CO2 in the cytosol. Pyruvate dehydrogenase (lipoamide) (EC 1.2.4.1), encoded by ZS_bin_17_GM000924.
- S-Acetyldihydrolipoamide + CoA <=> Acetyl-CoA + Dihydrolipoamide in the cytosol. Pyruvate dehydrogenase (dihydrolipoamide) reversible (EC 2.3.1.12, 2.3.1.168), no gene assigned.

Propanoate metabolism
- ATP + Bicarbonate + Propanoyl-CoA => ADP + H+ + (S)-Methylmalonyl-CoA + Phosphate in the cytosol. Propionyl-CoA carboxylase (EC 6.4.1.3), encoded by ZS_bin_17_GM000649.

PHAs Metabolism
- (R)-3-hydroxy-cis-myristol-7-eoyl-CoA <=> H2O + Trans cis tetradeca 2 7 dienoyl CoA in the cytosol. 3 hydroxyacyl Coa dehydratase   3R  3 hydroxy  7Z  tetradecenyl CoA, no gene assigned.
- (R)-3-hydroxy-cis-myristol-7-eoyl-CoA + H2O => 3 hydroxy cis myristol 7 en + CoA + H+ in the cytosol. R hydroxy acyl CoA thioesterase  C141, no gene assigned.

Thiamine metabolism
- H2O + Thiamin monophosphate => Phosphate + Thiamin in the cytosol. Thiamin phosphatase (EC 3.1.3.2), no gene assigned.

Aminosugar metabolism
- H2O + UDP-N-acetyl-D-glucosamine <=> N-Acetyl-D-mannosamine + H+ + UDP in the cytosol. UDP-N-acetyl-D-glucosamine 2-epimerase (Hydrolysis) (EC 3.2.1.183, 5.1.3.14, 5.1.3.7), encoded by ZS_bin_17_GM000969.
- UDP-N-acetyl-D-glucosamine <=> UDP-N-acetyl-D-galactosamine in the cytosol. UDP-N-acetylglucosamine 4-epimerase (EC 5.1.3.2, 5.1.3.7), encoded by ZS_bin_17_GM001348.

Cell Wall/Membrane/Envelope Metabolism
- Phosphoenolpyruvate + UDP-N-acetyl-D-glucosamine => Phosphate + UDP-N-acetyl-3-O-(1-carboxyvinyl)-D-glucosamine in the cytosol. UDP-N-acetylglucosamine 1-carboxyvinyltransferase, encoded by ZS_bin_17_GM000271.

Heavy Metal Tolerance
- H+ [periplasm] + Zinc [cytosol] => H+ [cytosol] + Zinc [extracellular space]. Zinc  Zn2  transport out via proton antiport  cytosolexternal, encoded by ZS_bin_17_GM001418.
- H+ [periplasm] + Zinc [periplasm] => H+ [cytosol] + Zinc [extracellular space]. Zinc  Zn2  transport out via proton antiport  periplasmexternal, encoded by ZS_bin_17_GM001418.

Channel-type facilitator
- Zinc [extracellular space] => Zinc [cytosol]. Cation Diffusion Facilitator (Cdf) Tcdb:2.A.4.2.3, encoded by ZS_bin_17_GM000603.